One subsystem of Coproplasma_stercorigallinarum_corn_gapFilled_adapted (ParkinsonLab/Chicken_microbiome), a genome-scale metabolic model of an organism or community that the file does not name: 15 reactions and 5 genes.

1. acetyl-CoA:oxaloacetate C-acetyltransferase (thioester-hydrolysing), EC 2.3.3.3, 2.3.3.16, 2.3.3.1, 4.1.3.7
   H2O + Acetyl-CoA + Oxaloacetate => H+ + CoA + Citrate  (cytosol)
   Genes: k141_533_19_1320 or k141_720_1037_2368 or k141_886_2439_3830

2. citrate hydroxymutase, EC 4.2.1.3, 4.2.1.4
   Citrate <=> Isocitrate  (cytosol)
   Genes: k141_1074_5795_3690

3. Isocitrate:NADP+ oxidoreductase (decarboxylating), EC 1.1.1.42
   NADP + Isocitrate => CO2 + NADPH + 2-Oxoglutarate  (cytosol)
   Genes: k141_139_25_1221

4. Isocitrate:NADP+ oxidoreductase (decarboxylating), EC 1.1.1.42
   NADP + Isocitrate <=> H+ + NADPH + Oxalosuccinate  (cytosol)
   Genes: k141_139_25_1221

5. oxalosuccinate carboxy-lyase (2-oxoglutarate-forming), EC 1.1.1.42
   H+ + Oxalosuccinate => CO2 + 2-Oxoglutarate  (cytosol)
   Genes: k141_139_25_1221

6. Isocitrate:NADP+ oxidoreductase, EC 1.1.1.42
   NADP + D-threo-Isocitric acid <=> H+ + NADPH + Oxalosuccinate  (cytosol)
   Genes: k141_139_25_1221

7. Isocitrate:NADP+ oxidoreductase, EC 1.1.1.42
   NADP + D-erythro-Isocitric acid <=> H+ + NADPH + Oxalosuccinate  (cytosol)
   Genes: k141_139_25_1221

8. isocitrate hydro-lyase (cis-aconitate-forming), EC 4.2.1.3, 4.2.1.4
   Isocitrate <=> H2O + cis-Aconitate  (cytosol)
   Genes: k141_1074_5795_3690

9. citrate hydro-lyase (cis-aconitate-forming), EC 4.2.1.3, 4.2.1.4
   Citrate <=> H2O + cis-Aconitate  (cytosol)
   Genes: k141_1074_5795_3690

10. isocitrate hydro-lyase (cis-aconitate-forming), EC 4.2.1.3, 4.2.1.4
   D-threo-Isocitric acid <=> H2O + cis-Aconitate  (cytosol)
   Genes: k141_1074_5795_3690

11. isocitrate hydro-lyase (cis-aconitate-forming), EC 4.2.1.3, 4.2.1.4
   D-erythro-Isocitric acid <=> H2O + cis-Aconitate  (cytosol)
   Genes: k141_1074_5795_3690

12. citrate hydroxymutase, EC 4.2.1.3, 4.2.1.4
   Citrate <=> D-threo-Isocitric acid  (cytosol)
   Genes: k141_1074_5795_3690

13. Isocitrate:NADP+ oxidoreductase (decarboxylating), EC 1.1.1.42
   NADP + D-threo-Isocitric acid => CO2 + NADPH + 2-Oxoglutarate  (cytosol)
   Genes: k141_139_25_1221

14. citrate hydroxymutase, EC 4.2.1.3, 4.2.1.4
   Citrate <=> D-erythro-Isocitric acid  (cytosol)
   Genes: k141_1074_5795_3690

15. Isocitrate:NADP+ oxidoreductase (decarboxylating), EC 1.1.1.42
   NADP + D-erythro-Isocitric acid => CO2 + NADPH + 2-Oxoglutarate  (cytosol)
   Genes: k141_139_25_1221

Genes: k141_139_25_1221, k141_533_19_1320, k141_720_1037_2368, k141_886_2439_3830, k141_1074_5795_3690

Subsystem: TCA cycle VII (acetate-producers)